Alanine and Aspartate Metabolism in Brevibacterium senegalense
Subsystem of EMBL GEMs Brevibacterium senegalense, a genome-scale metabolic model of Brevibacterium senegalense. It holds 5 reactions and 8 genes.
The model file names no subsystems; reactions are grouped by the subsystem or pathway that their identifiers have in BiGG, VMH, KEGG or MetaCyc, so a group may be only a fragment of its pathway.

1. Alanine racemase, EC 5.1.1.1
   L-Alanine ⇌ D-Alanine  (cytosol)
   Genes: WP_019157965.1

2. L-alanine transaminase, EC 2.6.1.2
   2-Oxoglutarate + L-Alanine ⇌ L-Glutamate + Pyruvate  (cytosol)
   Genes: WP_019159166.1 or WP_019159899.1 or WP_040365055.1 or WP_083882915.1

3. Aspartate transaminase, EC 2.6.1.1
   2-Oxoglutarate + L-Aspartate ⇌ L-Glutamate + Oxaloacetate  (cytosol)
   Genes: WP_019159899.1 or WP_019160105.1 or WP_040365055.1 or WP_083882814.1 or WP_083882915.1

4. L-asparaginase, EC 3.5.1.38
   L-Asparagine + H2O → L-Aspartate + Ammonium  (cytosol)
   Genes: WP_019158611.1

5. L-asparaginase, EC 3.5.1.38
   L-Asparagine + H2O → L-Aspartate + Ammonium  (periplasm)
   Genes: WP_019158611.1

Genes: WP_019157965.1, WP_019159166.1, WP_019159899.1, WP_040365055.1, WP_083882915.1, WP_019158611.1, WP_019160105.1, WP_083882814.1